# Fatty acid biosynthesis - Campylobacter fetus subsp. testudinum pet-3
KEGG pathway cfp00061
Organism: Campylobacter fetus subsp. testudinum pet-3 (Prokaryotes > Bacteria > Campylobacterota > Campylobacter)
Projected from a reference pathway through KEGG orthologs, so not all of it need apply to this organism.
Class: Metabolism > Lipid metabolism

## Fatty acid biosynthesis, elongation (module M00083, complete in this genome)
1) Acetyl-[acyl-carrier protein] + Malonyl-[acyl-carrier protein] => Acetoacetyl-[acp]. Acetyl-[acyl-carrier protein] + Malonyl-[acyl-carrier protein] <=> Acetoacetyl-[acp] + CO2 + Acyl-carrier protein (R04355, EC 2.3.1.179). Catalysed by 3-oxoacyl-[acyl-carrier-protein] synthase II: CR44_06715.
2) Acetoacetyl-[acp] <=> (3R)-3-Hydroxybutanoyl-[acyl-carrier protein]. (3R)-3-Hydroxybutanoyl-[acyl-carrier protein] + NADP+ <=> Acetoacetyl-[acp] + NADPH + H+ (R04533, EC 1.1.1.100). Catalysed by 3-oxoacyl-[acyl-carrier protein] reductase: CR44_06705.
3) (3R)-3-Hydroxybutanoyl-[acyl-carrier protein] <=> But-2-enoyl-[acyl-carrier protein]. (3R)-3-Hydroxybutanoyl-[acyl-carrier protein] <=> But-2-enoyl-[acyl-carrier protein] + H2O (R04428, EC 4.2.1.59). Catalysed by 3-hydroxyacyl-[acyl-carrier-protein] dehydratase: CR44_01615.
4) But-2-enoyl-[acyl-carrier protein] <=> Butyryl-[acp]. Butyryl-[acp] + NAD+ <=> But-2-enoyl-[acyl-carrier protein] + NADH + H+ (R04429, EC 1.3.1.9). Catalysed by enoyl-[acyl-carrier protein] reductase I: CR44_07035. Alternatively: Butyryl-[acp] + NADP+ <=> But-2-enoyl-[acyl-carrier protein] + NADPH + H+ (R04430, EC 1.3.1.10). Catalysed by enoyl-[acyl-carrier protein] reductase I: CR44_07035.
5) Butyryl-[acp] + Malonyl-[acyl-carrier protein] => 3-Oxohexanoyl-[acp]. Butyryl-[acp] + Malonyl-[acyl-carrier protein] <=> 3-Oxohexanoyl-[acp] + CO2 + Acyl-carrier protein (R04952, EC 2.3.1.179). Catalysed by 3-oxoacyl-[acyl-carrier-protein] synthase II: CR44_06715.
6) 3-Oxohexanoyl-[acp] <=> (3R)-3-Hydroxyhexanoyl-[acyl-carrier protein]. (3R)-3-Hydroxyhexanoyl-[acyl-carrier protein] + NADP+ <=> 3-Oxohexanoyl-[acp] + NADPH + H+ (R04953, EC 1.1.1.100). Catalysed by 3-oxoacyl-[acyl-carrier protein] reductase: CR44_06705.
7) (3R)-3-Hydroxyhexanoyl-[acyl-carrier protein] <=> trans-Hex-2-enoyl-[acp]. (3R)-3-Hydroxyhexanoyl-[acyl-carrier protein] <=> trans-Hex-2-enoyl-[acp] + H2O (R04954, EC 4.2.1.59). Catalysed by 3-hydroxyacyl-[acyl-carrier-protein] dehydratase: CR44_01615.
8) trans-Hex-2-enoyl-[acp] <=> Hexanoyl-[acp]. Hexanoyl-[acp] + NAD+ <=> trans-Hex-2-enoyl-[acp] + NADH + H+ (R04955, EC 1.3.1.9). Catalysed by enoyl-[acyl-carrier protein] reductase I: CR44_07035. Alternatively: Hexanoyl-[acp] + NADP+ <=> trans-Hex-2-enoyl-[acp] + NADPH + H+ (R04956, EC 1.3.1.10). Catalysed by enoyl-[acyl-carrier protein] reductase I: CR44_07035.
9) Hexanoyl-[acp] + Malonyl-[acyl-carrier protein] => 3-Oxooctanoyl-[acp]. Hexanoyl-[acp] + Malonyl-[acyl-carrier protein] <=> 3-Oxooctanoyl-[acp] + CO2 + Acyl-carrier protein (R04957, EC 2.3.1.179). Catalysed by 3-oxoacyl-[acyl-carrier-protein] synthase II: CR44_06715.
10) 3-Oxooctanoyl-[acp] <=> (3R)-3-Hydroxyoctanoyl-[acyl-carrier protein]. (3R)-3-Hydroxyoctanoyl-[acyl-carrier protein] + NADP+ <=> 3-Oxooctanoyl-[acp] + NADPH + H+ (R04536, EC 1.1.1.100). Catalysed by 3-oxoacyl-[acyl-carrier protein] reductase: CR44_06705.
11) (3R)-3-Hydroxyoctanoyl-[acyl-carrier protein] <=> trans-Oct-2-enoyl-[acp]. (3R)-3-Hydroxyoctanoyl-[acyl-carrier protein] <=> trans-Oct-2-enoyl-[acp] + H2O (R04537, EC 4.2.1.59). Catalysed by 3-hydroxyacyl-[acyl-carrier-protein] dehydratase: CR44_01615.
12) trans-Oct-2-enoyl-[acp] <=> Octanoyl-[acp]. Octanoyl-[acp] + NAD+ <=> trans-Oct-2-enoyl-[acp] + NADH + H+ (R04958, EC 1.3.1.9). Catalysed by enoyl-[acyl-carrier protein] reductase I: CR44_07035. Alternatively: Octanoyl-[acp] + NADP+ <=> trans-Oct-2-enoyl-[acp] + NADPH + H+ (R04959, EC 1.3.1.10). Catalysed by enoyl-[acyl-carrier protein] reductase I: CR44_07035.
13) Octanoyl-[acp] + Malonyl-[acyl-carrier protein] => 3-Oxodecanoyl-[acp]. Octanoyl-[acp] + Malonyl-[acyl-carrier protein] <=> 3-Oxodecanoyl-[acp] + CO2 + Acyl-carrier protein (R04960, EC 2.3.1.179). Catalysed by 3-oxoacyl-[acyl-carrier-protein] synthase II: CR44_06715.
14) 3-Oxodecanoyl-[acp] <=> (3R)-3-Hydroxydecanoyl-[acyl-carrier protein]. (3R)-3-Hydroxydecanoyl-[acyl-carrier protein] + NADP+ <=> 3-Oxodecanoyl-[acp] + NADPH (R04534, EC 1.1.1.100). Catalysed by 3-oxoacyl-[acyl-carrier protein] reductase: CR44_06705.
15) (3R)-3-Hydroxydecanoyl-[acyl-carrier protein] <=> trans-Dec-2-enoyl-[acp]. (3R)-3-Hydroxydecanoyl-[acyl-carrier protein] <=> trans-Dec-2-enoyl-[acp] + H2O (R04535, EC 4.2.1.59). Catalysed by 3-hydroxyacyl-[acyl-carrier-protein] dehydratase: CR44_01615.
16) trans-Dec-2-enoyl-[acp] <=> Decanoyl-[acp]. Decanoyl-[acp] + NAD+ <=> trans-Dec-2-enoyl-[acp] + NADH + H+ (R04961, EC 1.3.1.9). Catalysed by enoyl-[acyl-carrier protein] reductase I: CR44_07035. Alternatively: Decanoyl-[acp] + NADP+ <=> trans-Dec-2-enoyl-[acp] + NADPH + H+ (R04962, EC 1.3.1.10). Catalysed by enoyl-[acyl-carrier protein] reductase I: CR44_07035.
17) Decanoyl-[acp] + Malonyl-[acyl-carrier protein] => 3-Oxododecanoyl-[acp]. Decanoyl-[acp] + Malonyl-[acyl-carrier protein] <=> 3-Oxododecanoyl-[acp] + CO2 + Acyl-carrier protein (R04963, EC 2.3.1.179). Catalysed by 3-oxoacyl-[acyl-carrier-protein] synthase II: CR44_06715.
18) 3-Oxododecanoyl-[acp] <=> (3R)-3-Hydroxydodecanoyl-[acyl-carrier protein]. (3R)-3-Hydroxydodecanoyl-[acyl-carrier protein] + NADP+ <=> 3-Oxododecanoyl-[acp] + NADPH + H+ (R04964, EC 1.1.1.100). Catalysed by 3-oxoacyl-[acyl-carrier protein] reductase: CR44_06705.
19) (3R)-3-Hydroxydodecanoyl-[acyl-carrier protein] <=> trans-Dodec-2-enoyl-[acp]. (3R)-3-Hydroxydodecanoyl-[acyl-carrier protein] <=> trans-Dodec-2-enoyl-[acp] + H2O (R04965, EC 4.2.1.59). Catalysed by 3-hydroxyacyl-[acyl-carrier-protein] dehydratase: CR44_01615.
20) trans-Dodec-2-enoyl-[acp] <=> Dodecanoyl-[acyl-carrier protein]. Dodecanoyl-[acyl-carrier protein] + NAD+ <=> trans-Dodec-2-enoyl-[acp] + NADH + H+ (R04724, EC 1.3.1.9). Catalysed by enoyl-[acyl-carrier protein] reductase I: CR44_07035. Alternatively: Dodecanoyl-[acyl-carrier protein] + NADP+ <=> trans-Dodec-2-enoyl-[acp] + NADPH + H+ (R04725, EC 1.3.1.10). Catalysed by enoyl-[acyl-carrier protein] reductase I: CR44_07035.
21) Dodecanoyl-[acyl-carrier protein] + Malonyl-[acyl-carrier protein] => 3-Oxotetradecanoyl-[acp]. Dodecanoyl-[acyl-carrier protein] + Malonyl-[acyl-carrier protein] <=> 3-Oxotetradecanoyl-[acp] + CO2 + Acyl-carrier protein (R04726, EC 2.3.1.179). Catalysed by 3-oxoacyl-[acyl-carrier-protein] synthase II: CR44_06715.
22) 3-Oxotetradecanoyl-[acp] <=> (3R)-3-Hydroxytetradecanoyl-[acyl-carrier protein]. (3R)-3-Hydroxytetradecanoyl-[acyl-carrier protein] + NADP+ <=> 3-Oxotetradecanoyl-[acp] + NADPH + H+ (R04566, EC 1.1.1.100). Catalysed by 3-oxoacyl-[acyl-carrier protein] reductase: CR44_06705.
23) (3R)-3-Hydroxytetradecanoyl-[acyl-carrier protein] <=> trans-Tetradec-2-enoyl-[acp]. (3R)-3-Hydroxytetradecanoyl-[acyl-carrier protein] <=> trans-Tetradec-2-enoyl-[acp] + H2O (R04568, EC 4.2.1.59). Catalysed by 3-hydroxyacyl-[acyl-carrier-protein] dehydratase: CR44_01615.
24) trans-Tetradec-2-enoyl-[acp] <=> Tetradecanoyl-[acp]. Tetradecanoyl-[acp] + NAD+ <=> trans-Tetradec-2-enoyl-[acp] + NADH + H+ (R04966, EC 1.3.1.9). Catalysed by enoyl-[acyl-carrier protein] reductase I: CR44_07035. Alternatively: Tetradecanoyl-[acp] + NADP+ <=> trans-Tetradec-2-enoyl-[acp] + NADPH + H+ (R04967, EC 1.3.1.10). Catalysed by enoyl-[acyl-carrier protein] reductase I: CR44_07035.
25) Tetradecanoyl-[acp] + Malonyl-[acyl-carrier protein] => 3-Oxohexadecanoyl-[acp]. Tetradecanoyl-[acp] + Malonyl-[acyl-carrier protein] <=> 3-Oxohexadecanoyl-[acp] + CO2 + Acyl-carrier protein (R04968, EC 2.3.1.179). Catalysed by 3-oxoacyl-[acyl-carrier-protein] synthase II: CR44_06715.
26) 3-Oxohexadecanoyl-[acp] <=> (3R)-3-Hydroxypalmitoyl-[acyl-carrier protein]. (3R)-3-Hydroxypalmitoyl-[acyl-carrier protein] + NADP+ <=> 3-Oxohexadecanoyl-[acp] + NADPH + H+ (R04543, EC 1.1.1.100). Catalysed by 3-oxoacyl-[acyl-carrier protein] reductase: CR44_06705.
27) (3R)-3-Hydroxypalmitoyl-[acyl-carrier protein] <=> trans-Hexadec-2-enoyl-[acp]. (3R)-3-Hydroxypalmitoyl-[acyl-carrier protein] <=> trans-Hexadec-2-enoyl-[acp] + H2O (R04544, EC 4.2.1.59). Catalysed by 3-hydroxyacyl-[acyl-carrier-protein] dehydratase: CR44_01615.
28) trans-Hexadec-2-enoyl-[acp] <=> Hexadecanoyl-[acp]. Hexadecanoyl-[acp] + NAD+ <=> trans-Hexadec-2-enoyl-[acp] + NADH + H+ (R04969, EC 1.3.1.9). Catalysed by enoyl-[acyl-carrier protein] reductase I: CR44_07035. Alternatively: Hexadecanoyl-[acp] + NADP+ <=> trans-Hexadec-2-enoyl-[acp] + NADPH + H+ (R04970, EC 1.3.1.10). Catalysed by enoyl-[acyl-carrier protein] reductase I: CR44_07035.

## Fatty acid biosynthesis, initiation (module M00082, complete in this genome)
1) Acetyl-CoA <=> Malonyl-CoA. ATP + Acetyl-CoA + HCO3- <=> ADP + Orthophosphate + Malonyl-CoA (R00742, EC 6.4.1.2). Catalysed by acetyl-CoA carboxylase, biotin carboxylase subunit: CR44_07715; acetyl-CoA carboxylase carboxyl transferase subunit alpha: CR44_06720; acetyl-CoA carboxylase carboxyl transferase subunit beta: CR44_01300; acetyl-CoA carboxylase biotin carboxyl carrier protein: CR44_07720.
2) Malonyl-CoA => Malonyl-[acyl-carrier protein]. Malonyl-CoA + Acyl-carrier protein <=> CoA + Malonyl-[acyl-carrier protein] (R01626, EC 2.3.1.39). Catalysed by [acyl-carrier-protein] S-malonyltransferase: CR44_07480.
3) From the substrate of step 1: Acetyl-CoA => Acetyl-[acyl-carrier protein]. Reaction R01624. No gene is listed for this step.
4) Acetyl-[acyl-carrier protein] + Malonyl-[acyl-carrier protein] => Acetoacetyl-[acp]. Reaction R04355 (CR44_06715), as in step 1 of module M00083.
* Alternative to steps 3-4: Acetyl-CoA + Malonyl-[acyl-carrier protein] => Acetoacetyl-[acp]. Acetyl-CoA + Malonyl-[acyl-carrier protein] <=> Acetoacetyl-[acp] + CoA + CO2 (R10707, EC 2.3.1.180). Catalysed by 3-oxoacyl-[acyl-carrier-protein] synthase III: CR44_01230.

## Further reactions
* Hexadecanoic acid => Palmitoyl-CoA. ATP + Hexadecanoic acid + CoA <=> AMP + Palmitoyl-CoA + Diphosphate (R01280, EC 6.2.1.3). Catalysed by long-chain-fatty-acid---CoA ligase: CR44_08230.
* Acyl-[acyl-carrier protein] + Malonyl-[acyl-carrier protein] => 3-Oxoacyl-[acyl-carrier protein]. Acyl-[acyl-carrier protein] + Malonyl-[acyl-carrier protein] <=> 3-Oxoacyl-[acyl-carrier protein] + CO2 + Acyl-carrier protein (R02768, EC 2.3.1.179). Catalysed by 3-oxoacyl-[acyl-carrier-protein] synthase II: CR44_06715.
* 3-Oxoacyl-[acyl-carrier protein] <=> (3R)-3-Hydroxyacyl-[acyl-carrier protein]. (3R)-3-Hydroxyacyl-[acyl-carrier protein] + NADP+ <=> 3-Oxoacyl-[acyl-carrier protein] + NADPH + H+ (R02767, EC 1.1.1.100). Catalysed by 3-oxoacyl-[acyl-carrier protein] reductase: CR44_06705.
* (3R)-3-Hydroxyacyl-[acyl-carrier protein] <=> trans-2,3-Dehydroacyl-[acyl-carrier protein]. (3R)-3-Hydroxyacyl-[acyl-carrier protein] <=> trans-2,3-Dehydroacyl-[acyl-carrier protein] + H2O (R10208, EC 4.2.1.59). Catalysed by 3-hydroxyacyl-[acyl-carrier-protein] dehydratase: CR44_01615.
* trans-2,3-Dehydroacyl-[acyl-carrier protein] <=> Acyl-[acyl-carrier protein]. Acyl-[acyl-carrier protein] + NAD+ <=> trans-2,3-Dehydroacyl-[acyl-carrier protein] + NADH + H+ (R01403, EC 1.3.1.9). Catalysed by enoyl-[acyl-carrier protein] reductase I: CR44_07035.
* trans-2,3-Dehydroacyl-[acyl-carrier protein] <=> Acyl-[acyl-carrier protein]. Acyl-[acyl-carrier protein] + NADP+ <=> trans-2,3-Dehydroacyl-[acyl-carrier protein] + NADPH + H+ (R01404, EC 1.3.1.10). Catalysed by enoyl-[acyl-carrier protein] reductase I: CR44_07035.
* Hexadecanoyl-[acp] + Malonyl-[acyl-carrier protein] => 3-Oxostearoyl-[acp]. Hexadecanoyl-[acp] + Malonyl-[acyl-carrier protein] <=> 3-Oxostearoyl-[acp] + Acyl-carrier protein + CO2 (R07762, EC 2.3.1.179). Catalysed by 3-oxoacyl-[acyl-carrier-protein] synthase II: CR44_06715.
* 3-Oxostearoyl-[acp] <=> (3R)-3-Hydroxyoctadecanoyl-[acyl-carrier protein]. 3-Oxostearoyl-[acp] + NADPH + H+ <=> (3R)-3-Hydroxyoctadecanoyl-[acyl-carrier protein] + NADP+ (R07763, EC 1.1.1.100). Catalysed by 3-oxoacyl-[acyl-carrier protein] reductase: CR44_06705.
* (3R)-3-Hydroxyoctadecanoyl-[acyl-carrier protein] <=> (2E)-Octadecenoyl-[acp]. (3R)-3-Hydroxyoctadecanoyl-[acyl-carrier protein] <=> (2E)-Octadecenoyl-[acp] + H2O (R07764, EC 2.3.1.-, 4.2.1.-). Catalysed by 3-hydroxyacyl-[acyl-carrier-protein] dehydratase: CR44_01615.
* (2E)-Octadecenoyl-[acp] <=> Octadecanoyl-[acyl-carrier protein]. (2E)-Octadecenoyl-[acp] + NADH + H+ <=> Octadecanoyl-[acyl-carrier protein] + NAD+ (R07765, EC 1.3.1.9). Catalysed by enoyl-[acyl-carrier protein] reductase I: CR44_07035.
* Long-chain fatty acid => Long-chain acyl-CoA. ATP + Long-chain fatty acid + CoA <=> AMP + Diphosphate + Long-chain acyl-CoA (R00390, EC 6.2.1.3). Catalysed by long-chain-fatty-acid---CoA ligase: CR44_08230.

## Other genes on the map
* CR44_06710: acyl carrier protein [K02078]

## Modules complete in this genome
* beta-Oxidation, acyl-CoA synthesis (M00086)
* Fatty acid biosynthesis, initiation (M00082)
* Fatty acid biosynthesis, elongation (M00083)
